Lactobacillus fermentum FTDC8312 (Tjmoutinho/Lactobacillus): Arginine and proline metabolism
Organism: Limosilactobacillus fermentum FTDC8312
26 reactions and 22 genes.
The model file names no subsystems; reactions are grouped by the subsystem or pathway that their identifiers have in BiGG, VMH, KEGG or MetaCyc, so a group may be only a fragment of its pathway.

reaction | equation | compartment | EC | gene rule | PMID
Creatinine iminohydrolase | H2O + H+ + Creatinine ⇌ NH3 + N-Methylhydantoin | cytosol | 3.5.4.1, 3.5.4.21 | 1339267_._4_._peg_._1222 | -
1-Pyrroline-4-hydroxy-2-carboxylate aminohydrolase (decyclizing) | NH3 + 2,5-Dioxopentanoate → H2O + H+ + 1-Pyrroline-4-hydroxy-2-carboxylate | cytosol | 3.5.4.22 | 1339267_._4_._peg_._1224 | -
gamma-glutamyl-gamma aminobutyric acid dehydrogenase | H2O + NADP + gamma-glutamyl-gamma-butyraldehyde → NADPH + 2 H+ + gamma-Glutamyl-GABA | cytosol | 1.2.1.- | 1339267_._4_._peg_._607 | -
L-Arginine iminohydrolase | H2O + L-Arginine → NH3 + Citrulline | cytosol | 3.5.3.6 | 1339267_._4_._peg_._790 or 1339267_._4_._peg_._790 | -
N2-Acetyl-L-ornithine:2-oxoglutarate aminotransferase | 2-Oxoglutarate + N-Acetylornithine ⇌ L-Glutamate + 2-Acetamido-5-oxopentanoate | cytosol | 2.6.1.11 | 1339267_._4_._peg_._906 | -
ATP:L-glutamate 5-phosphotransferase | ATP + L-Glutamate ⇌ ADP + L-Glutamyl 5-phosphate | cytosol | 2.7.2.11 | 1339267_._4_._peg_._12 | -
L-glutamate-5-semialdehyde:NADP+ 5-oxidoreductase (phosphorylating) | NADPH + H+ + L-Glutamyl 5-phosphate → NADP + Phosphate + L-Glutamate5-semialdehyde | cytosol | 1.2.1.41 | 1339267_._4_._peg_._13 | -
L-glutamate 5-semialdehyde dehydratase (spontaneous) | L-Glutamate5-semialdehyde → H2O + H+ + 1-Pyrroline-5-carboxylate | cytosol | - | - | -
L-Proline:NADP+ 5-oxidoreductase | NADP + L-Proline ⇌ NADPH + 2 H+ + 1-Pyrroline-5-carboxylate | cytosol | 1.5.1.2 | 1339267_._4_._peg_._1418 | -
L-Proline:NAD+ 5-oxidoreductase | NAD + L-Proline ⇌ NADH + 2 H+ + 1-Pyrroline-5-carboxylate | cytosol | 1.5.1.2 | 1339267_._4_._peg_._1418 | -
Acetyl-CoA:L-glutamate N-acetyltransferase | Acetyl-CoA + L-Glutamate → CoA + H+ + N-Acetyl-L-glutamate | cytosol | 2.3.1.1 | 1339267_._4_._peg_._908 | -
N2-Acetyl-L-ornithine:L-glutamate N-acetyltransferase | L-Glutamate + N-Acetylornithine ⇌ Ornithine + N-Acetyl-L-glutamate | cytosol | 2.3.1.35 | 1339267_._4_._peg_._908 | -
L-ornithine carboxy-lyase (putrescine-forming) | Ornithine + H+ → CO2 + Putrescine | cytosol | 4.1.1.17 | 1339267_._4_._peg_._613 | -
L-ornithine ammonia-lyase (cyclizing; L-proline-forming) | Ornithine → NH3 + L-Proline | cytosol | 4.3.1.12 | 1339267_._4_._peg_._1413 | -
L-Arginine:4-aminobutanoate amidinotransferase | L-Arginine + GABA ⇌ Ornithine + 4-Guanidinobutanoate | cytosol | 2.1.4.1 | 1339267_._4_._peg_._1078 | -
Carbamoyl-phosphate:L-ornithine carbamoyltransferase | Ornithine + Carbamoylphosphate → Phosphate + H+ + Citrulline | cytosol | 2.1.3.3 | 1339267_._4_._peg_._792 | -
4-Guanidinobutanoate amidinohydrolase | H2O + 4-Guanidinobutanoate ⇌ Urea + GABA | cytosol | 3.5.3.7 | 1339267_._4_._peg_._728 | -
ATP:N-acetyl-L-glutamate 5-phosphotransferase | ATP + N-Acetyl-L-glutamate ⇌ ADP + n-acetylglutamyl-phosphate | cytosol | 2.7.2.8 | 1339267_._4_._peg_._907 or 1339267_._4_._peg_._907 | -
N-acetyl-L-glutamate-5-semialdehyde:NADP+ 5-oxidoreductase (phosphrylating) | NADPH + H+ + n-acetylglutamyl-phosphate → NADP + Phosphate + 2-Acetamido-5-oxopentanoate | cytosol | 1.2.1.38 | 1339267_._4_._peg_._909 | -
4-Guanidinobutanamide amidohydrolase | H2O + 4-Guanidinobutanamide → NH3 + 4-Guanidinobutanoate | cytosol | 3.5.1.4 | 1339267_._4_._peg_._1496 | -
L-Arginine amidinohydrolase | H2O + L-Arginine → Ornithine + Urea | cytosol | 3.5.3.1 | 1339267_._4_._peg_._504 | -
carbamoyl-phosphate:N2-acetyl-L-ornithine carbamoyltransferase | Carbamoylphosphate + N-Acetylornithine → Phosphate + H+ + N-Acetyl-L-citrulline | cytosol | 2.1.3.9 | 1339267_._4_._peg_._1077 or 1339267_._4_._peg_._1080 | -
4-aminobutanal:NAD+ 1-oxidoreductase | H2O + NAD + 4-Aminobutanal → NADH + 2 H+ + GABA | cytosol | 1.2.1.-, 1.2.1.19, 1.2.1.3 | 1339267_._4_._peg_._607 | -
rxn05126 | H2O + NAD + gamma-glutamyl-gamma-butyraldehyde → NADH + 2 H+ + gamma-Glutamyl-GABA | cytosol | 1.2.1.- | 1339267_._4_._peg_._607 | -
N2-succinyl-L-arginine iminohydrolase (decarboxylating) | 2 H2O + 2 H+ + N2-Succinyl-L-arginine → CO2 + 2 NH3 + N2-Succinyl-L-ornithine | cytosol | 2.6.1.69, 3.5.3.23 | 1339267_._4_._peg_._790 | -
Urea-1-carboxylate amidohydrolase | H2O + 3 H+ + Allophanate → 2 CO2 + 2 NH3 | cytosol | 3.5.1.54 | 1339267_._4_._peg_._1460 and 1339267_._4_._peg_._1461 | -